Retinol metabolism in an organism or community that the file does not name
Subsystem of FNEB6-bin-10_model_KBase_model (celawson87/reverseEcology), a genome-scale metabolic model of an organism or community that the file does not name. It holds 4 reactions and 6 genes.
The model file names no subsystems; reactions are grouped by the subsystem or pathway that their identifiers have in BiGG, VMH, KEGG or MetaCyc, so a group may be only a fragment of its pathway.

reaction | equation | compartment | EC | gene rule | PMID
rxn01701_c0: Palmitoyl-CoA:retinol O-acyltransferase | Palmitoyl-CoA + Retinol <=> CoA + Retinol palmitate | cytosol_0 | 2.3.1.76 | FNEB6-bin-10.genome.CDS.9420 | -
rxn06160_c0: Acyl-CoA:retinol O-acyltransferase | Retinol + Acyl-CoA <=> CoA + H+ + Retinyl ester | cytosol_0 | 2.3.1.76 | FNEB6-bin-10.genome.CDS.9420 | -
rxn01530_c0: Retinol:NAD+ oxidoreductase | NAD + Retinol <=> NADH + H+ + Retinal | cytosol_0 | 1.1.1.1, 1.1.1.105 | FNEB6-bin-10.genome.CDS.12899 or FNEB6-bin-10.genome.CDS.11496 or FNEB6-bin-10.genome.CDS.10044 or FNEB6-bin-10.genome.CDS.10654 or FNEB6-bin-10.genome.CDS.13084 | -
rxn11892_c0: Palmitoyl-CoA:retinol O-acyltransferase | Palmitoyl-CoA + 11-cis-Retinol <=> CoA + 11-cis-Retinyl palmitate | cytosol_0 | 2.3.1.76 | FNEB6-bin-10.genome.CDS.9420 | -